Organism: Bos taurus
Category: Metabolic

## Description
A triglyceride (TG, triacylglycerol, TAG, or triacylglyceride) is an ester derived from glycerol and three fatty acids. Triglycerides are the main constituents of body fat in humans and other animals, as well as vegetable fat. They are also present in the blood to enable the bidirectional transference of adipose fat and blood glucose from the liver, and are a major component of human skin oils (Wikipedia). De novo biosynthesis of triglycerides is also known as the phosphatidic acid pathway, and it is mainly associated with the liver and adipose tissue. All membrane-localized enzymes are coloured dark green in the image. First, dihydroxyacetone phosphate (or glycerone phosphate) from glycolysis is used by the cytosolic enzyme glycerol-3-phosphate dehydrogenase [NAD(+)] to synthesize sn-glycerol 3-phosphate. Second, the mitochondrial outer membrane enzyme glycerol-3-phosphate acyltransferase esterifies an acyl-group to the sn-1 position of sn-glycerol 3-phosphate to form 1-acyl-sn-glycerol 3-phosphate (lysophosphatidic acid or LPA). The next three steps are localized to the endoplasmic reticulum membrane. The enzyme 1-acyl-sn-glycerol-3-phosphate acyltransferase converts LPA into phosphatidic acid (1,2-diacyl-sn-glycerol 3-phosphate) by esterifying an acyl-group to the sn-2 position of the glycerol backbone. Next, magnesium-dependent phosphatidate phosphatase catalyzes the conversion of phosphatidic acid into diacylglycerol. Last, the enzyme diacylglycerol O-acyltransferase synthesizes triacylglycerol from diacylglycerol and a fatty acyl-CoA.

## Reactions and transport
1. NADH + Dihydroxyacetone phosphate + Hydrogen Ion => NAD + Glycerol 3-phosphate; enzyme: Glycerol-3-phosphate dehydrogenase [NAD(+)], cytoplasmic (GPD1)
2. Oleoyl-CoA + Glycerol 3-phosphate => Coenzyme A + LPA(18:1(9Z)/0:0); enzyme: Dihydroxyacetone phosphate acyltransferase (GNPAT)
3. Transport: LPA(18:1(9Z)/0:0) [Mitochondrial Outer Membrane] => LPA(18:1(9Z)/0:0) [Endoplasmic Reticulum Membrane]
4. LPA(18:1(9Z)/0:0) + Eicosatetraenoyl-CoA => Coenzyme A + PA(18:1(9Z)/20:4(8Z,11Z,14Z,17Z)); enzyme: 1-acyl-sn-glycerol-3-phosphate acyltransferase alpha (AGPAT1)
5. Water + PA(18:1(9Z)/20:4(8Z,11Z,14Z,17Z)) => DG(18:1(9Z)/20:4(8Z,11Z,14Z,17Z)/0:0) + Phosphate; enzyme: Lipin 1 (LPIN1)
6. Nervonoyl-CoA + DG(18:1(9Z)/20:4(8Z,11Z,14Z,17Z)/0:0) => Coenzyme A + TG(18:1(9Z)/20:4(8Z,11Z,14Z,17Z)/24:1(15Z)); enzyme: Diacylglycerol O-acyltransferase 1 (DGAT1)

## Linked pathways
Glycolysis via Dihydroxyacetone phosphate

## Proteins
Glycerol-3-phosphate dehydrogenase [NAD(+)], cytoplasmic (GPD1, Q5EA88); Dihydroxyacetone phosphate acyltransferase (GNPAT, A4IF87); Lipin 1 (LPIN1, E1BPE8); Diacylglycerol O-acyltransferase 1 (DGAT1, Q8MK44); 1-acyl-sn-glycerol-3-phosphate acyltransferase alpha (AGPAT1, Q95JH2)

## Metabolites
Coenzyme A; DG(18:1(9Z)/20:4(8Z,11Z,14Z,17Z)/0:0); Dihydroxyacetone phosphate; Eicosatetraenoyl-CoA; Glycerol 3-phosphate; Hydrogen Ion; LPA(18:1(9Z)/0:0); NAD; NADH; Nervonoyl-CoA; Oleoyl-CoA; PA(18:1(9Z)/20:4(8Z,11Z,14Z,17Z)); Phosphate; TG(18:1(9Z)/20:4(8Z,11Z,14Z,17Z)/24:1(15Z)); Water

Pathway: De Novo Triacylglycerol Biosynthesis TG(18:1(9Z)/20:4(8Z,11Z,14Z,17Z)/24:1(15Z)) (SMP0075324, PW076340)